Cardiolipin Biosynthesis CL(18:0/18:1(11Z)/20:1(11Z)/20:1(13Z)) (SMP0081388, PW082404)

Organism: Arabidopsis thaliana
Category: Metabolite Pathway / Metabolic

Summary:
Cardiolipin (CL) is an important component of the inner mitochondrial membrane, and it is essential for the optimal function of numerous enzymes that are involved in mitochondrial energy metabolism (Wikipedia). Cardiolipin biosynthesis occurs mainly in the mitochondria. All membrane-localized enzymes are coloured dark green in the image. First, dihydroxyacetone phosphate (or glycerone phosphate) from glycolysis is used by the chloroplastic enzyme glycerol-3-phosphate dehydrogenase [NAD(+)] to synthesize sn-glycerol 3-phosphate. Second, the mitochondrial enzyme glycerol-3-phosphate acyltransferase esterifies an acyl-group to the sn-1 position of sn-glycerol 3-phosphate to form 1-acyl-sn-glycerol 3-phosphate (lysophosphatidic acid or LPA). Third, the enzyme 1-acyl-sn-glycerol-3-phosphate acyltransferase converts LPA into phosphatidic acid (PA or 1,2-diacyl-sn-glycerol 3-phosphate) by esterifying an acyl-group to the sn-2 position of the glycerol backbone. PA is then transferred to the inner mitochondrial membrane to continue cardiolipin synthesis. Fourth, magnesium-dependent phosphatidate cytidylyltransferase catalyzes the conversion of PA into CDP-diacylglycerol. Fifth, CDP-diacylglycerol--glycerol-3-phosphate 3-phosphatidyltransferase synthesizes phosphatidylglycerophosphate (PGP). Sixth, phosphatidylglycerophosphatase and protein-tyrosine phosphatase dephosphorylates PGP to form phosphatidylglycerol (PG). Last, cardiolipin synthase catalyzes the synthesis of cardiolipin by transferring a phosphatidyl group from a second CDP-diacylglycerol to PG. It requires a divalent metal cation cofactor.

Reactions and transport:
1. NADH + Dihydroxyacetone phosphate + Hydrogen Ion => NAD + Glycerol 3-phosphate; catalyst: Glycerol-3-phosphate dehydrogenase [NAD(+)], chloroplastic (DHAPRD)
2. Stearoyl-CoA + Glycerol 3-phosphate => Coenzyme A + LPA(18:0/0:0); catalyst: glycerol-3-phosphate acyltransferase 1 (GPAT1)
3. LPA(18:0/0:0) + cis-Vaccenoyl-CoA => Coenzyme A + PA(18:0/18:1(11Z)); catalyst: 1-acyl-sn-glycerol-3-phosphate acyltransferase 3 (LPAT3)
4. Transport: PA(18:0/18:1(11Z)) [Mitochondrial Outer Membrane] => PA(18:0/18:1(11Z)) [Mitochondrial Inner Membrane]
5. Cytidine triphosphate + PA(18:0/18:1(11Z)) => CDP-DG(18:0/18:1(11Z)) + Pyrophosphate; catalyst: Phosphatidate cytidylyltransferase 1 (CDS1); EC 2.7.7.41
6. CDP-DG(18:0/18:1(11Z)) + Glycerol 3-phosphate => Cytidine monophosphate + PGP(18:0/18:1(11Z)); catalyst: CDP-diacylglycerol--glycerol-3-phosphate 3-phosphatidyltransferase 1, chloroplastic (PGP1); EC 2.7.8.5
7. Water + PGP(18:0/18:1(11Z)) => PG(18:0/18:1(11Z)) + Phosphate; catalyst: Putative dual specificity protein phosphatase DSP8 (AT2G35680)
8. PG(18:0/18:1(11Z)) + CDP-DG(20:1(11Z)/20:1(13Z)) => Cytidine monophosphate + CL(18:0/18:1(11Z)/20:1(11Z)/20:1(13Z)); catalyst: Cardiolipin synthase (CMP-forming), mitochondrial (CLS)

Linked pathways:
Glycolysis via Dihydroxyacetone phosphate

Proteins:
Cardiolipin synthase (CMP-forming), mitochondrial (CLS, Q93YW7); Phosphatidate cytidylyltransferase 1 (CDS1, O04928); 1-acyl-sn-glycerol-3-phosphate acyltransferase 3 (LPAT3, Q9SYC8); Putative dual specificity protein phosphatase DSP8 (AT2G35680, Q9ZQP1); glycerol-3-phosphate acyltransferase 1 (GPAT1, Q9SHJ5); CDP-diacylglycerol--glycerol-3-phosphate 3-phosphatidyltransferase 1, chloroplastic (PGP1, O80952); Glycerol-3-phosphate dehydrogenase [NAD(+)] 1, chloroplastic (DHAPRD, Q9SCX9)

Metabolites:
CDP-DG(18:0/18:1(11Z)); CDP-DG(20:1(11Z)/20:1(13Z)); CL(18:0/18:1(11Z)/20:1(11Z)/20:1(13Z)); Coenzyme A; Cytidine monophosphate; Cytidine triphosphate; Dihydroxyacetone phosphate; Glycerol 3-phosphate; Hydrogen Ion; LPA(18:0/0:0); NAD; NADH; PA(18:0/18:1(11Z)); PG(18:0/18:1(11Z)); PGP(18:0/18:1(11Z)); Phosphate; Pyrophosphate; Stearoyl-CoA; Water; cis-Vaccenoyl-CoA

References:
PMID 22409430, PMID 22303259, PMID 9628582, PMID 27862469, PMID 14593172, PMID 12897259, PMID 11130712, PMID 14993207, PMID 9085581, PMID 12068104, PMID 10617197